output_orthofinder_from_IAI1 (PaulineGHG/aucomana): streptorubin B biosynthesis
Organism: an organism or community that the file does not name
19 reactions and 6 genes.

1. acetoacetyl-[acyl-carrier protein] reductase (RXN-9514)
   an acetoacetyl-[acp] + NADPH + H+ => a (3R)-3-hydroxybutanoyl-[acp] + NADP+  (cytosol)
   Genes: LF82_0608

2. (3R)-3-hydroxybutanoyl-[acyl-carrier-protein] hydratase (4.2.1.58-RXN)
   a (3R)-3-hydroxybutanoyl-[acp] => H2O + a (2E)-but-2-enoyl-[acp]  (cytosol)
   Genes: LF82_0604

3. crotonyl-[acp] reductase (RXN-9657)
   a (2E)-but-2-enoyl-[acp] + NADH + H+ => a butanoyl-[acp] + NAD+  (cytosol)
   Genes: LF82_0610

4. 3-oxo-hexanoyl-[acyl-carrier protein] synthase (RXN-9516)
   a butanoyl-[acp] + a malonyl-[acp] + H+ => a 3-oxohexanoyl-[acp] + CO2 + a soluble [acyl-carrier protein]  (cytosol)
   Genes: (LF82_0607) or (LF82_0609) or (LF82_0605)

5. 3-hydroxyhexanoyl-[acyl-carrier protein] reductase (RXN-9518)
   a 3-oxohexanoyl-[acp] + NADPH + H+ => a (3R)-3-hydroxyhexanoyl-[acp] + NADP+  (cytosol)
   Genes: LF82_0608

6. beta-hydroxydecanoyl thioester dehydrase (RXN-9520)
   a (3R)-3-hydroxyhexanoyl-[acp] => a (2E)-hex-2-enoyl-[acp] + H2O  (cytosol)
   Genes: LF82_0604

7. trans hex-2-enoyl-[acp]-reductase (RXN-9658)
   a (2E)-hex-2-enoyl-[acp] + NADH + H+ => a hexanoyl-[acp] + NAD+  (cytosol)
   Genes: LF82_0610

8. 3-oxo-octanoyl-[acyl-carrier protein] synthase (RXN-9523)
   a hexanoyl-[acp] + a malonyl-[acp] + H+ => a 3-oxooctanoyl-[acp] + CO2 + a soluble [acyl-carrier protein]  (cytosol)
   Genes: (LF82_0609) or (LF82_0607) or (LF82_0605)

9. 3-oxo-octanoyl-[acyl-carrier protein] reductase (RXN-9524)
   a 3-oxooctanoyl-[acp] + H+ + NADPH => NADP+ + a (3R)-3-hydroxyoctanoyl-[acp]  (cytosol)
   Genes: LF82_0608

10. beta-hydroxydecanoyl thioester dehydrase (4.2.1.59-RXN)
   a (3R)-3-hydroxyoctanoyl-[acp] => a (2E)-oct-2-enoyl-[acp] + H2O  (cytosol)
   Genes: LF82_0604

11. trans oct-2-enoyl-[acp] reductase (RXN-9659)
   a (2E)-oct-2-enoyl-[acp] + NADH + H+ => an octanoyl-[acp] + NAD+  (cytosol)
   Genes: LF82_0610

12. 3-oxo-decanoyl-[acyl-carrier protein] synthase (RXN-9527)
   an octanoyl-[acp] + a malonyl-[acp] + H+ => a 3-oxodecanoyl-[acp] + CO2 + a soluble [acyl-carrier protein]  (cytosol)
   Genes: (LF82_0609) or (LF82_0607) or (LF82_0605)

13. 3-oxo-decanoyl-[acyl-carrier protein] reductase (RXN-9528)
   a 3-oxodecanoyl-[acp] + NADPH + H+ => a (3R)-3-hydroxydecanoyl-[acp] + NADP+  (cytosol)
   Genes: LF82_0608

14. beta-hydroxydecanoyl thioester dehydrase (RXN-9655)
   a (3R)-3-hydroxydecanoyl-[acp] => a (2E)-dec-2-enoyl-[acp] + H2O  (cytosol)
   Genes: LF82_0604

15. trans-Δ2-decenoyl-[acp]-reductase (RXN-9660)
   a (2E)-dec-2-enoyl-[acp] + NADH + H+ => a decanoyl-[acyl-carrier protein] + NAD+  (cytosol)
   Genes: LF82_0610

16. 3-oxo-dodecanoyl-[acyl-carrier protein] synthase (RXN-9531)
   a decanoyl-[acyl-carrier protein] + a malonyl-[acp] + H+ => a 3-oxododecanoyl-[acp] + CO2 + a soluble [acyl-carrier protein]  (cytosol)
   Genes: (LF82_0609) or (LF82_0605) or (LF82_0607)

17. 3-oxo-dodecanoyl-[acyl-carrier protein] reductase (RXN-9532)
   a 3-oxododecanoyl-[acp] + NADPH + H+ => a (3R)-3-hydroxydodecanoyl-[acp] + NADP+  (cytosol)
   Genes: LF82_0608

18. beta-hydroxydecanoyl thioester dehydrase (RXN-9533)
   a (3R)-3-hydroxydodecanoyl-[acp] => a (2E)-dodec-2-enoyl-[acp] + H2O  (cytosol)
   Genes: LF82_0604

19. trans dodec-2-enoyl-[acp] reductase (RXN-9661)
   a (2E)-dodec-2-enoyl-[acp] + NADH + H+ => a dodecanoyl-[acp] + NAD+  (cytosol)
   Genes: LF82_0610

Genes: LF82_0604, LF82_0608, LF82_0607, LF82_0609, LF82_0605, LF82_0610